Transport, Inner Membrane in Faecalibacterium taiwanense
Subsystem of faecalibacterium_taiwanense (brovolia/bacmodel), a genome-scale metabolic model of Faecalibacterium taiwanense. It holds 52 reactions and 50 genes.
The model file names no subsystems; reactions are grouped by the subsystem or pathway that their identifiers have in BiGG, VMH, KEGG or MetaCyc, so a group may be only a fragment of its pathway.

reaction | equation | compartment | EC | gene rule | PMID
ACGAptspp: N-Acetyl-D-glucosamine transport via PEP:Pyr PTS  (periplasm) | N-Acetyl-D-glucosamine [periplasm] + Phosphoenolpyruvate [cytosol] -> N-Acetyl-D-glucosamine 6-phosphate [cytosol] + Pyruvate [cytosol] | several | - | DHCEFBOC_00058 or (DHCEFBOC_00058 and DHCEFBOC_01354) or (DHCEFBOC_00058 and DHCEFBOC_01197 and DHCEFBOC_01749) or (DHCEFBOC_00058 and DHCEFBOC_01357 and DHCEFBOC_01749) | -
ADEt2rpp: Adenine transport via proton symport (reversible) (periplasm) | Adenine [periplasm] + H+ [periplasm] -> Adenine [cytosol] + H+ [cytosol] | several | - | DHCEFBOC_00076 | -
ALAALAabcpp: D-alanyl-D-alanine (DalaDala) transport via ABC system (periplasm) | D-Alanyl-D-alanine [periplasm] + ATP [cytosol] + H2O [cytosol] -> ADP [cytosol] + D-Alanyl-D-alanine [cytosol] + H+ [cytosol] + Phosphate [cytosol] | several | - | DHCEFBOC_02503 | -
ARBTptspp: Arbutin transport via PEP:Pyr PTS (periplasm) | Arbutin [periplasm] + Phosphoenolpyruvate [cytosol] -> Arbutin 6-phosphate [cytosol] + Pyruvate [cytosol] | several | - | (DHCEFBOC_00058 and DHCEFBOC_01357) or (DHCEFBOC_00058 and DHCEFBOC_01337 and DHCEFBOC_01357) or (DHCEFBOC_00058 and DHCEFBOC_01357 and DHCEFBOC_01645) | -
CD2t4pp: Cadmium (Cd+2) transport out via proton antiport (periplasm) | Cadmium [cytosol] + H+ [periplasm] + Potassium [periplasm] -> Cadmium [periplasm] + H+ [cytosol] + Potassium [cytosol] | several | - | DHCEFBOC_00464 or (DHCEFBOC_02125 and DHCEFBOC_02319) | -
CELBpts: Cellobiose transport via PEPPyr PTS | Cellobiose [extracellular space] + Phosphoenolpyruvate [cytosol] -> 6-Phospho-beta-D-glucosyl-(1,4)-D-glucose [cytosol] + Pyruvate [cytosol] | several | - | (DHCEFBOC_00058 and DHCEFBOC_01197) or (DHCEFBOC_00058 and DHCEFBOC_01357) or (DHCEFBOC_01197 and DHCEFBOC_01198) or (DHCEFBOC_01197 and DHCEFBOC_01642) or (DHCEFBOC_00058 and DHCEFBOC_01197 and DHCEFBOC_01643) or (DHCEFBOC_00058 and DHCEFBOC_01197 and DHCEFBOC_01644) | -
CGLYabcpp: L-Cysteinylglycine (Cys-Gly) transport via ABC system (periplasm) | ATP [cytosol] + Cys Gly [periplasm] + H2O [cytosol] -> ADP [cytosol] + Cys Gly [cytosol] + H+ [cytosol] + Phosphate [cytosol] | several | - | DHCEFBOC_02503 | -
CO2tpp: CO2 transporter via diffusion (periplasm) | CO2 [periplasm] <-> CO2 [cytosol] | several | - | none (spontaneous) | -
Cotpp: Co transport via diffusion (periplasm to cytosol) | Carbon monoxide [periplasm] <-> Carbon monoxide [cytosol] | several | - | none (spontaneous) | -
DALAabcpp: D-alanine transport via ABC peptide transporter | D-Alanine [periplasm] + ATP [cytosol] + H2O [cytosol] -> ADP [cytosol] + D-Alanine [cytosol] + H+ [cytosol] + Phosphate [cytosol] | several | - | DHCEFBOC_01673 and DHCEFBOC_01675 and DHCEFBOC_02373 | -
ETOHtrpp: Ethanol reversible transport via diffusion (periplasm) | Ethanol [periplasm] <-> Ethanol [cytosol] | several | - | none (spontaneous) | -
FE2Gabcpp: Iron (II) transport via ABC system (GTP) (periplasm) | Fe2+ [periplasm] + GTP [cytosol] + H2O [cytosol] -> Fe2+ [cytosol] + GDP [cytosol] + H+ [cytosol] + Phosphate [cytosol] | several | - | DHCEFBOC_02359 or DHCEFBOC_02449 | -
FRUpts2pp: Fructose transport via PEP:Pyr PTS (f6p generating) (periplasm) | D-Fructose [periplasm] + Phosphoenolpyruvate [cytosol] -> D-Fructose 6-phosphate [cytosol] + Pyruvate [cytosol] | several | - | DHCEFBOC_00058 or (DHCEFBOC_00058 and DHCEFBOC_01197) or (DHCEFBOC_00058 and DHCEFBOC_01357) | -
FRUptspp: D-fructose transport via PEP:Pyr PTS (periplasm) | D-Fructose [periplasm] + Phosphoenolpyruvate [cytosol] -> D-Fructose 1-phosphate [cytosol] + Pyruvate [cytosol] | several | - | DHCEFBOC_00058 or (DHCEFBOC_00058 and DHCEFBOC_01197) or (DHCEFBOC_00058 and DHCEFBOC_01357) | -
GALURt2rpp: D-galacturonate transport via proton symport, reversible (periplasm) | D-Galacturonate [periplasm] + H+ [periplasm] -> D-Galacturonate [cytosol] + H+ [cytosol] | several | - | DHCEFBOC_00845 and DHCEFBOC_00848 and DHCEFBOC_01621 | -
GALabcpp: D-galactose transport via ABC system (periplasm) | ATP [cytosol] + D-Galactose [periplasm] + H2O [cytosol] -> ADP [cytosol] + D-Galactose [cytosol] + H+ [cytosol] + Phosphate [cytosol] | several | 3.6.3.17 | (DHCEFBOC_00069 and DHCEFBOC_00071) or (DHCEFBOC_00069 and DHCEFBOC_00070 and DHCEFBOC_00071) | -
GLCNt2rpp: D-gluconate transport via proton symport, reversible (periplasm) | D-Gluconate [periplasm] + H+ [periplasm] -> D-Gluconate [cytosol] + H+ [cytosol] | several | - | DHCEFBOC_02469 | -
GLCURt2rpp: D-glucuronate transport via proton symport, reversible (periplasm) | D-Glucuronate [periplasm] + H+ [periplasm] -> D-Glucuronate [cytosol] + H+ [cytosol] | several | - | DHCEFBOC_00845 and DHCEFBOC_00848 and DHCEFBOC_01621 | -
GLCabcpp: D-glucose transport via ABC system (periplasm) | ATP [cytosol] + D-Glucose [periplasm] + H2O [cytosol] -> ADP [cytosol] + D-Glucose [cytosol] + H+ [cytosol] + Phosphate [cytosol] | several | 3.6.3.17 | (DHCEFBOC_00069 and DHCEFBOC_00071) or (DHCEFBOC_00069 and DHCEFBOC_00070 and DHCEFBOC_00071) | -
GLCptspp: D-glucose transport via PEP:Pyr PTS (periplasm) | D-Glucose [periplasm] + Phosphoenolpyruvate [cytosol] -> D-Glucose 6-phosphate [cytosol] + Pyruvate [cytosol] | several | - | DHCEFBOC_00058 or (DHCEFBOC_00058 and DHCEFBOC_01197) or (DHCEFBOC_00058 and DHCEFBOC_01357) or (DHCEFBOC_00058 and DHCEFBOC_01197 and DHCEFBOC_01749) or (DHCEFBOC_00058 and DHCEFBOC_01357 and DHCEFBOC_01749) | -
GLUabcpp: L-glutamate transport via ABC system (periplasm) | ATP [cytosol] + L-Glutamate [periplasm] + H2O [cytosol] -> ADP [cytosol] + L-Glutamate [cytosol] + H+ [cytosol] + Phosphate [cytosol] | several | 3.6.3.21 | DHCEFBOC_02119 | -
GLUt4pp: Na+/glutamate symport (periplasm) | L-Glutamate [periplasm] + Sodium [periplasm] -> L-Glutamate [cytosol] + Sodium [cytosol] | several | - | DHCEFBOC_00074 | -
GLYC3Pabcpp: Sn-Glycerol 3-phosphate transport via ABC system (periplasm) | ATP [cytosol] + Glycerol 3-phosphate [periplasm] + H2O [cytosol] -> ADP [cytosol] + Glycerol 3-phosphate [cytosol] + H+ [cytosol] + Phosphate [cytosol] | several | 3.6.3.20 | DHCEFBOC_00446 | -
GLYCtpp: Glycerol transport via channel (periplasm) | Glycerol [cytosol] <-> Glycerol [periplasm] | several | - | none (spontaneous) | -
H2Otpp: H2O transport via diffusion (periplasm) | H2O [periplasm] <-> H2O [cytosol] | several | - | none (spontaneous) | -
H2tpp: Hydrogen transport diffusion (periplasm) | Hydrogen [periplasm] <-> Hydrogen [cytosol] | several | - | none (spontaneous) | -
LCTSt3ipp: Lactose transport via proton aniport (periplasm) | H+ [periplasm] + Lactose [cytosol] -> H+ [cytosol] + Lactose [periplasm] | several | - | - | -
MELIBt2pp: Melibiose transport in via symport (periplasm) | H+ [periplasm] + Melibiose [periplasm] -> H+ [cytosol] + Melibiose [cytosol] | several | - | DHCEFBOC_01682 | -
MEOHtrpp: Methanol reversible transport via diffusion (periplasm) | Methanol [periplasm] <-> Methanol [cytosol] | several | - | none (spontaneous) | -
METGLCURt2pp: 1-O-methyl-Beta-D-glucuronate transport via proton symport (periplasm) | H+ [periplasm] + 1-O-methyl-Beta-D-glucuronate [periplasm] -> H+ [cytosol] + 1-O-methyl-Beta-D-glucuronate [cytosol] | several | - | - | -
MN2tipp: Manganese transport in via permease (no H+) | Manganese [cytosol] -> Manganese [periplasm] | several | - | DHCEFBOC_02341 | -
OXFOt4pp: Oxalate:Formate antiporter (periplasm) | Formate [cytosol] + Oxalate [periplasm] <-> Formate [periplasm] + Oxalate [cytosol] | several | - | DHCEFBOC_00459 | -
PA120abcpp: Phosphatidate transport via ABC system (n-C12:0, periplasm) | ATP [cytosol] + H2O [cytosol] + 1,2-didodecanoyl-sn-glycerol 3-phosphate [cytosol] -> ADP [cytosol] + H+ [cytosol] + 1,2-didodecanoyl-sn-glycerol 3-phosphate [periplasm] + Phosphate [cytosol] | several | - | DHCEFBOC_01211 or DHCEFBOC_01884 | -
PA161abcpp: Phosphatidate transport via ABC system (n-C16:1, periplasm) | ATP [cytosol] + H2O [cytosol] + 1,2-dihexadec-9-enoyl-sn-glycerol 3-phosphate [cytosol] -> ADP [cytosol] + H+ [cytosol] + 1,2-dihexadec-9-enoyl-sn-glycerol 3-phosphate [periplasm] + Phosphate [cytosol] | several | - | DHCEFBOC_01211 or DHCEFBOC_01884 | -
PPAt4pp: Na+/Propionate symporter (periplasm) | Sodium [periplasm] + Propionate (n-C3:0) [periplasm] -> Sodium [cytosol] + Propionate (n-C3:0) [cytosol] | several | - | DHCEFBOC_02423 | -
PPOHt2pp: Propanol transport in via proton symport (periplasm) | H+ [periplasm] + 1-Propanol [periplasm] -> H+ [cytosol] + 1-Propanol [cytosol] | several | - | - | -
PROt4pp: Na+/Proline-L symporter (periplasm) | Sodium [periplasm] + L-Proline [periplasm] -> Sodium [cytosol] + L-Proline [cytosol] | several | - | DHCEFBOC_02423 | -
SERt4pp: L-serine via sodium symport (periplasm) | Sodium [periplasm] + L-Serine [periplasm] -> Sodium [cytosol] + L-Serine [cytosol] | several | - | DHCEFBOC_01344 | -
TARTRDtpp: D Tartrate facilitated transport periplasm | D-tartrate [periplasm] <-> D-tartrate [cytosol] | several | - | DHCEFBOC_01753 | -
THRabcpp: L-threonine transport via ABC system (periplasm) | ATP [cytosol] + H2O [cytosol] + L-Threonine [periplasm] -> ADP [cytosol] + H+ [cytosol] + Phosphate [cytosol] + L-Threonine [cytosol] | several | - | (DHCEFBOC_01673 and DHCEFBOC_01674 and DHCEFBOC_01675) or (DHCEFBOC_01673 and DHCEFBOC_01674 and DHCEFBOC_01675 and DHCEFBOC_02369) | -
THRt4pp: L-threonine  via sodium symport (periplasm) | Sodium [periplasm] + L-Threonine [periplasm] -> Sodium [cytosol] + L-Threonine [cytosol] | several | - | DHCEFBOC_01344 | -
ZN2t4pp: Zinc transport out via antiport (periplasm) | H+ [periplasm] + Potassium [periplasm] + Zinc [cytosol] -> H+ [cytosol] + Potassium [cytosol] + Zinc [periplasm] | several | - | DHCEFBOC_00464 or (DHCEFBOC_02125 and DHCEFBOC_02319) | -
CITt3pp: Citrate transport out via proton antiport (periplasm) | Citrate [cytosol] + H+ [periplasm] -> Citrate [periplasm] + H+ [cytosol] | several | - | - | -
CITt4pp_1: Citrate transport via sodium symport  periplasm | Citrate [periplasm] + Sodium [periplasm] -> Citrate [cytosol] + Sodium [cytosol] | several | - | DHCEFBOC_01481 | -
CITtupp: Citrate transport periplasm | Citrate [periplasm] -> Citrate [cytosol] | several | - | DHCEFBOC_01481 | -
CRO4abcpp: Chromate transport via ABC system (periplasm) | ATP [cytosol] + Chromate [periplasm] + H2O [cytosol] -> ADP [cytosol] + Chromate [cytosol] + H+ [cytosol] + Phosphate [cytosol] | several | - | DHCEFBOC_02503 | -
CRO4t3pp: Chromate transport out via proton antiport (cytoplasm to periplasm) | Chromate [cytosol] + H+ [periplasm] -> Chromate [periplasm] + H+ [cytosol] | several | - | DHCEFBOC_01476 | -
CYSabc2pp: L-cysteine export via ABC system (cytoplasm to periplasm) | ATP [cytosol] + L-Cysteine [cytosol] + H2O [cytosol] -> ADP [cytosol] + L-Cysteine [periplasm] + H+ [cytosol] + Phosphate [cytosol] | several | 3.6.3.21 | DHCEFBOC_00120 or DHCEFBOC_00121 | -
CYSabcpp: L-cysteine uptake via ABC system (periplasm) | ATP [cytosol] + L-Cysteine [periplasm] + H2O [cytosol] -> ADP [cytosol] + L-Cysteine [cytosol] + H+ [cytosol] + Phosphate [cytosol] | several | 3.6.3.21 | DHCEFBOC_00062 and DHCEFBOC_00063 and DHCEFBOC_01892 | -
CYStpp: L-cysteine export via facilitated transport | L-Cysteine [cytosol] -> L-Cysteine [periplasm] | several | - | DHCEFBOC_00159 | -
GTHRDabc2pp: Glutathione export via ABC system (cytoplasm to periplasm) | ATP [cytosol] + Reduced glutathione [cytosol] + H2O [cytosol] -> ADP [cytosol] + Reduced glutathione [periplasm] + H+ [cytosol] + Phosphate [cytosol] | several | - | DHCEFBOC_00120 or DHCEFBOC_00121 | -
GTHRDabcpp: Reduced glutathione via ABC system (periplasm) | ATP [cytosol] + Reduced glutathione [periplasm] + H2O [cytosol] -> ADP [cytosol] + Reduced glutathione [cytosol] + H+ [cytosol] + Phosphate [cytosol] | several | - | DHCEFBOC_00127 | -

Genes: DHCEFBOC_00058, DHCEFBOC_01354, DHCEFBOC_01197, DHCEFBOC_01749, DHCEFBOC_01357, DHCEFBOC_00076, DHCEFBOC_02503, DHCEFBOC_01337, DHCEFBOC_01645, DHCEFBOC_00464, DHCEFBOC_02125, DHCEFBOC_02319, DHCEFBOC_01198, DHCEFBOC_01642, DHCEFBOC_01643, DHCEFBOC_01644, DHCEFBOC_01481, DHCEFBOC_01476, DHCEFBOC_00120, DHCEFBOC_00121, DHCEFBOC_00062, DHCEFBOC_00063, DHCEFBOC_01892, DHCEFBOC_00159, DHCEFBOC_01673, DHCEFBOC_01675, DHCEFBOC_02373, DHCEFBOC_02359, DHCEFBOC_02449, DHCEFBOC_00845, DHCEFBOC_00848, DHCEFBOC_01621, DHCEFBOC_00069, DHCEFBOC_00071, DHCEFBOC_00070, DHCEFBOC_02469, DHCEFBOC_02119, DHCEFBOC_00074, DHCEFBOC_00446, DHCEFBOC_00127, DHCEFBOC_01682, DHCEFBOC_02341, DHCEFBOC_00459, DHCEFBOC_01211, DHCEFBOC_01884, DHCEFBOC_02423, DHCEFBOC_01344, DHCEFBOC_01753, DHCEFBOC_01674, DHCEFBOC_02369